One subsystem of Pseudomonas_fluorescens_SBW25_SEED_model (auz107/DS_Lab), a genome-scale metabolic model of Pseudomonas fluorescens: 6 reactions and 5 genes.
The model file names no subsystems; reactions are grouped by the subsystem or pathway that their identifiers have in BiGG, VMH, KEGG or MetaCyc, so a group may be only a fragment of its pathway.

reaction | equation | compartment | EC | gene rule | PMID
1-Deoxy-D-xylulose-5-phosphate pyruvate-lyase (carboxylating) | Glyceraldehyde3-phosphate + H+ + Pyruvate => 1-deoxy-D-xylulose5-phosphate + CO2 | cytosol_0 | 2.2.1.7 | kb|g.392.peg.5826 | -
glycine oxidase | Glycine => 3 H+ + Iminoglycine | cytosol_0 | 1.4.3.19 | kb|g.392.peg.57 | -
ATP:4-amino-5-hydroxymethyl-2-methylpyrimidine 5-phosphotransferase | ATP + Toxopyrimidine <=> 4-Amino-5-phosphomethyl-2-methylpyrimidine + ADP | cytosol_0 | 2.7.1.49 | kb|g.392.peg.5046 | -
ATP:4-amino-2-methyl-5-phosphomethylpyrimidine phosphotransferase | ATP + 4-Amino-5-phosphomethyl-2-methylpyrimidine <=> 4-Amino-2-methyl-5-diphosphomethylpyrimidine + ADP | cytosol_0 | 2.7.4.7 | kb|g.392.peg.5046 | -
2-Methyl-4-amino-5-hydroxymethylpyrimidine-diphosphate:4-methyl-5- | H+ + 4-Amino-2-methyl-5-diphosphomethylpyrimidine + 4-Methyl-5--2-phosphoethyl-thiazole <=> Thiamine phosphate + PPi | cytosol_0 | 2.5.1.3 | kb|g.392.peg.5828 | -
ATP:thiamin-phosphate phosphotransferase | Thiamine phosphate + ATP <=> ADP + TPP | cytosol_0 | 2.7.4.16 | kb|g.392.peg.5071 | -

Genes: kb|g.392.peg.5826, kb|g.392.peg.57, kb|g.392.peg.5046, kb|g.392.peg.5828, kb|g.392.peg.5071

Subsystem: Thiamine metabolism